# Aminoacyl-tRNA biosynthesis - Saccharolobus solfataricus 98/2
KEGG pathway sol00970
Organism: Saccharolobus solfataricus 98/2 (Prokaryotes > Archaea > Thermoproteota > Saccharolobus)
Projected from a reference pathway through KEGG orthologs, so not all of it need apply to this organism.
Class: Genetic Information Processing > Translation

## Reactions
  L-Tyrosine => L-Tyrosyl-tRNA(Tyr). ATP + L-Tyrosine + tRNA(Tyr) <=> AMP + Diphosphate + L-Tyrosyl-tRNA(Tyr) (R02918, EC 6.1.1.1). Catalysed by tyrosyl-tRNA synthetase: Ssol_1058.
  L-Alanine => L-Alanyl-tRNA. ATP + L-Alanine + tRNA(Ala) <=> AMP + Diphosphate + L-Alanyl-tRNA (R03038, EC 6.1.1.7). Catalysed by alanyl-tRNA synthetase: Ssol_1313, Ssol_2226.
  L-Arginine => L-Arginyl-tRNA(Arg). ATP + L-Arginine + tRNA(Arg) <=> AMP + Diphosphate + L-Arginyl-tRNA(Arg) (R03646, EC 6.1.1.19). Catalysed by arginyl-tRNA synthetase: Ssol_1846.
  L-Aspartate => L-Aspartyl-tRNA(Asn). ATP + L-Aspartate + tRNA(Asn) <=> AMP + Diphosphate + L-Aspartyl-tRNA(Asn) (R03647, EC 6.1.1.23). Catalysed by nondiscriminating aspartyl-tRNA synthetase: Ssol_1151.
  L-Asparaginyl-tRNA(Asn) => L-Aspartyl-tRNA(Asn). L-Asparaginyl-tRNA(Asn) + L-Glutamate + Orthophosphate + ADP <=> L-Aspartyl-tRNA(Asn) + L-Glutamine + ATP + H2O (R04212, EC 6.3.5.6). Catalysed by aspartyl-tRNA(Asn)/glutamyl-tRNA(Gln) amidotransferase subunit A: Ssol_1824, Ssol_1933; aspartyl-tRNA(Asn)/glutamyl-tRNA(Gln) amidotransferase subunit B: Ssol_1211; aspartyl-tRNA(Asn)/glutamyl-tRNA(Gln) amidotransferase subunit C: Ssol_1934.
  L-Cysteine => L-Cysteinyl-tRNA(Cys). ATP + L-Cysteine + tRNA(Cys) <=> AMP + Diphosphate + L-Cysteinyl-tRNA(Cys) (R03650, EC 6.1.1.16). Catalysed by cysteinyl-tRNA synthetase: Ssol_0097.
  Glutaminyl-tRNA => L-Glutamyl-tRNA(Gln). Glutaminyl-tRNA + L-Glutamate + Orthophosphate + ADP <=> L-Glutamyl-tRNA(Gln) + L-Glutamine + ATP + H2O (R03905, EC 6.3.5.7). Catalysed by aspartyl-tRNA(Asn)/glutamyl-tRNA(Gln) amidotransferase subunit A: Ssol_1824, Ssol_1933; aspartyl-tRNA(Asn)/glutamyl-tRNA(Gln) amidotransferase subunit B: Ssol_1211; aspartyl-tRNA(Asn)/glutamyl-tRNA(Gln) amidotransferase subunit C: Ssol_1934; glutamyl-tRNA(Gln) amidotransferase subunit E: Ssol_1912; glutamyl-tRNA(Gln) amidotransferase subunit D: Ssol_1913.
  Glycine => Glycyl-tRNA(Gly). ATP + Glycine + tRNA(Gly) <=> AMP + Diphosphate + Glycyl-tRNA(Gly) (R03654, EC 6.1.1.14). Catalysed by glycyl-tRNA synthetase: Ssol_1420.
  L-Histidine => L-Histidyl-tRNA(His). ATP + L-Histidine + tRNA(His) <=> AMP + Diphosphate + L-Histidyl-tRNA(His) (R03655, EC 6.1.1.21). Catalysed by histidyl-tRNA synthetase: Ssol_1255.
  L-Isoleucine => L-Isoleucyl-tRNA(Ile). ATP + L-Isoleucine + tRNA(Ile) <=> AMP + Diphosphate + L-Isoleucyl-tRNA(Ile) (R03656, EC 6.1.1.5). Catalysed by isoleucyl-tRNA synthetase: Ssol_1780.
  L-Leucine => L-Leucyl-tRNA. ATP + L-Leucine + tRNA(Leu) <=> AMP + Diphosphate + L-Leucyl-tRNA (R03657, EC 6.1.1.4). Catalysed by leucyl-tRNA synthetase: Ssol_1485, Ssol_1654.
  L-Lysine => L-Lysyl-tRNA. ATP + L-Lysine + tRNA(Lys) <=> AMP + Diphosphate + L-Lysyl-tRNA (R03658, EC 6.1.1.6). Catalysed by lysyl-tRNA synthetase, class II: Ssol_1067.
  L-Methionine => L-Methionyl-tRNA. ATP + L-Methionine + tRNA(Met) <=> AMP + Diphosphate + L-Methionyl-tRNA (R03659, EC 6.1.1.10). Catalysed by methionyl-tRNA synthetase: Ssol_1626.
  L-Phenylalanine => L-Phenylalanyl-tRNA(Phe). ATP + L-Phenylalanine + tRNA(Phe) <=> AMP + Diphosphate + L-Phenylalanyl-tRNA(Phe) (R03660, EC 6.1.1.20). Catalysed by phenylalanyl-tRNA synthetase alpha chain: Ssol_1076; phenylalanyl-tRNA synthetase beta chain: Ssol_1077.
  L-Proline => L-Prolyl-tRNA(Pro). ATP + L-Proline + tRNA(Pro) <=> AMP + Diphosphate + L-Prolyl-tRNA(Pro) (R03661, EC 6.1.1.15). Catalysed by prolyl-tRNA synthetase: Ssol_1635.
  L-Serine => L-Seryl-tRNA(Ser). ATP + L-Serine + tRNA(Ser) <=> AMP + Diphosphate + L-Seryl-tRNA(Ser) (R03662, EC 6.1.1.11). Catalysed by seryl-tRNA synthetase: Ssol_1666.
  L-Threonine => L-Threonyl-tRNA(Thr). ATP + L-Threonine + tRNA(Thr) <=> AMP + Diphosphate + L-Threonyl-tRNA(Thr) (R03663, EC 6.1.1.3). Catalysed by threonyl-tRNA synthetase: Ssol_0290.
  L-Tryptophan => L-Tryptophanyl-tRNA(Trp). ATP + L-Tryptophan + tRNA(Trp) <=> AMP + Diphosphate + L-Tryptophanyl-tRNA(Trp) (R03664, EC 6.1.1.2). Catalysed by tryptophanyl-tRNA synthetase: Ssol_1431.
  L-Valine => L-Valyl-tRNA(Val). ATP + L-Valine + tRNA(Val) <=> AMP + Diphosphate + L-Valyl-tRNA(Val) (R03665, EC 6.1.1.9). Catalysed by valyl-tRNA synthetase: Ssol_1878.
  L-Aspartate => L-Aspartyl-tRNA(Asp). tRNA(Asp) + L-Aspartate + ATP <=> L-Aspartyl-tRNA(Asp) + Diphosphate + AMP (R05577, EC 6.1.1.23). Catalysed by nondiscriminating aspartyl-tRNA synthetase: Ssol_1151.
  L-Glutamate => L-Glutamyl-tRNA(Glu). tRNA(Glu) + L-Glutamate + ATP <=> L-Glutamyl-tRNA(Glu) + Diphosphate + AMP (R05578, EC 6.1.1.17). Catalysed by glutamyl-tRNA synthetase: Ssol_1069.
  L-Serine => L-Seryl-tRNA(Sec). ATP + L-Serine + tRNA(Sec) <=> AMP + Diphosphate + L-Seryl-tRNA(Sec) (R08218, EC 6.1.1.11). Catalysed by seryl-tRNA synthetase: Ssol_1666.

## Other genes on the map
  Ssol_R0018: tRNA-Ala [K14218]
  Ssol_R0024: tRNA-Ala [K14218]
  Ssol_R0050: tRNA-Ala [K14218]
  Ssol_R0020: tRNA-Arg [K14219]
  Ssol_R0021: tRNA-Arg [K14219]
  Ssol_R0022: tRNA-Arg [K14219]
  Ssol_R0031: tRNA-Arg [K14219]
  Ssol_R0042: tRNA-Arg [K14219]
  Ssol_R0004: tRNA-Asn [K14220]
  Ssol_R0014: tRNA-Asp [K14221]
  Ssol_R0027: tRNA-Gln [K14223]
  Ssol_R0044: tRNA-Gln [K14223]
  Ssol_R0029: tRNA-Glu [K14224]
  Ssol_R0040: tRNA-Glu [K14224]
  Ssol_R0012: tRNA-OTHER [K14225]
  Ssol_R0025: tRNA-Gly [K14225]
  Ssol_R0028: tRNA-Gly [K14225]
  Ssol_R0032: tRNA-Gly [K14225]
  Ssol_R0013: tRNA-His [K14226]
  Ssol_R0049: tRNA-Ile [K14227]
  Ssol_R0001: tRNA-Leu [K14228]
  Ssol_R0034: tRNA-Leu [K14228]
  Ssol_R0035: tRNA-Leu [K14228]
  Ssol_R0041: tRNA-Leu [K14228]
  Ssol_R0010: tRNA-Lys [K14229]
  Ssol_R0011: tRNA-Lys [K14229]
  Ssol_R0015: tRNA-Met [K14230]
  Ssol_R0030: tRNA-Met [K14230]
  Ssol_R0036: tRNA-Met [K14230]
  Ssol_R0033: tRNA-Phe [K14231]
  Ssol_R0003: tRNA-Pro [K14232]
  Ssol_R0023: tRNA-Pro [K14232]
  Ssol_R0048: tRNA-Pro [K14232]
  Ssol_R0005: tRNA-Ser [K14233]
  Ssol_R0016: tRNA-Ser [K14233]
  Ssol_R0026: tRNA-Ser [K14233]
  Ssol_R0037: tRNA-Ser [K14233]
  Ssol_R0002: tRNA-Thr [K14234]
  Ssol_R0017: tRNA-Thr [K14234]
  Ssol_R0043: tRNA-Thr [K14234]
  Ssol_R0007: tRNA-Trp [K14235]
  Ssol_R0038: tRNA-Tyr [K14236]
  Ssol_R0009: tRNA-Val [K14237]
  Ssol_R0019: tRNA-Val [K14237]
  Ssol_R0039: tRNA-Val [K14237]
